Glycine, serine, alanine, and threonine metabolism in Enterococcus faecalis T18
Subsystem of AGORA2 Enterococcus faecalis T18, a genome-scale metabolic model of Enterococcus faecalis T18, version 2.01. It holds 11 reactions and 9 genes.

reaction | equation | compartment | EC | gene rule | PMID
ASPKi: aspartate kinase, irreversible | L-aspartate + ATP -> 4-Phospho-L-aspartate + ADP | cytosol | - | 1169296.3.291.peg | -
ASAD: aspartate-semialdehyde dehydrogenase | L-Aspartate 4-semialdehyde + NADP+ + phosphate <-> 4-Phospho-L-aspartate + H+ + NADPH | cytosol | 1.2.1.11 | 1169296.3.1000_2.peg | -
GCCb: glycine cleavage complex | S-Aminomethyldihydrolipoylprotein + 5,6,7,8-Tetrahydrofolate -> Dihydrolipolprotein + 5,10-Methylenetetrahydrofolate + Ammonium | cytosol | 2.1.2.10 | WMY_RS13635 and unknown gene | -
GCCc: glycine-cleavage complex | Dihydrolipolprotein + NAD+ -> H+ + Lipoylprotein + NADH | cytosol | 1.8.1.4 | (WMY_RS13635 and unknown gene) or (WMY_RS13635 and unknown genes | -
GHMT2r: Glycine Hydroxymethyltransferase, Reversible | L-serine + 5,6,7,8-Tetrahydrofolate <-> Glycine + H2O + 5,10-Methylenetetrahydrofolate | cytosol | 2.1.2.1 | 1169296.3.2033.peg | -
HSDx: homoserine dehydrogenase (NADH) | L-homoserine + NAD+ <-> L-Aspartate 4-semialdehyde + H+ + NADH | cytosol | 1.1.1.3 | 1169296.3.1949.peg | -
HSDy: homoserine dehydrogenase (NADPH) | L-homoserine + NADP+ <-> L-Aspartate 4-semialdehyde + H+ + NADPH | cytosol | 1.1.1.3 | 1169296.3.1949.peg | -
HSK: homoserine kinase | ATP + L-homoserine -> ADP + H+ + O-phosphonato-L-homoserine(2-) | cytosol | 2.7.1.39 | 1169296.3.1947_6.peg | -
THRS: Threonine Synthase | H2O + O-phosphonato-L-homoserine(2-) -> phosphate + L-threonine | cytosol | 4.2.3.1 | 1169296.3.1948.peg | -
PGCDr: 3-Phospho-D-glycerateNAD+ 2-oxidoreductase | 3-Phospho-D-glycerate + NAD+ <-> 3-phosphonatooxypyruvate(3-) + H+ + NADH | cytosol | 1.1.1.95 | 1169296.3.2552.peg | -
SPTc: serine-pyruvate aminotransferase | Pyruvate + L-serine <-> L-alanine + 3-hydroxypyruvate | cytosol | 2.6.1.51 | WMY_RS15730 and WMY_RS15730 | -

Genes: 1169296.3.1000_2.peg, 1169296.3.291.peg, WMY_RS13635, 1169296.3.2033.peg, 1169296.3.1949.peg, 1169296.3.1947_6.peg, 1169296.3.2552.peg, WMY_RS15730, 1169296.3.1948.peg